A KEGG organism pathway
Organism: Spiractinospora alimapuensis (Prokaryotes > Bacteria > Actinomycetota > Spiractinospora) (part 1 of 7)
Projected from a reference pathway through KEGG orthologs, so not all of it need apply to this organism.

Reaction sequence 1
Step 1: Acetyl-CoA + Oxaloacetate <=> Citrate. Citrate + CoA <=> Acetyl-CoA + H2O + Oxaloacetate (R00351, EC 2.3.3.1). Catalysed by citrate synthase: J4H86_01885.
Step 2: Citrate <=> Isocitrate. Citrate <=> cis-Aconitate + H2O (R01325, EC 4.2.1.3). Catalysed by aconitate hydratase A / 2-methylisocitrate dehydratase: acnA (J4H86_00595), J4H86_16020. Then: Isocitrate <=> cis-Aconitate + H2O (R01900, EC 4.2.1.3). Catalysed by aconitate hydratase A / 2-methylisocitrate dehydratase: acnA, J4H86_16020. Alternatively: Citrate <=> Isocitrate (R01324, EC 4.2.1.3). Catalysed by aconitate hydratase A / 2-methylisocitrate dehydratase: acnA, J4H86_16020.
Step 3: Isocitrate <=> 2-Oxoglutarate. Isocitrate + NADP+ <=> Oxalosuccinate + NADPH + H+ (R01899, EC 1.1.1.42). Catalysed by isocitrate dehydrogenase: J4H86_20190. Then: Oxalosuccinate <=> 2-Oxoglutarate + CO2 (R00268, EC 1.1.1.42). Catalysed by isocitrate dehydrogenase: J4H86_20190. Alternatively: Isocitrate + NADP+ <=> 2-Oxoglutarate + CO2 + NADPH + H+ (R00267, EC 1.1.1.42). Catalysed by isocitrate dehydrogenase: J4H86_20190.
Step 4: 2-Oxoglutarate + Enzyme N6-(lipoyl)lysine => [Dihydrolipoyllysine-residue succinyltransferase] S-succinyldihydrolipoyllysine. 2-Oxoglutarate + Thiamin diphosphate <=> 3-Carboxy-1-hydroxypropyl-ThPP + CO2 (R00621, EC 1.2.4.2). Catalysed by multifunctional 2-oxoglutarate metabolism enzyme: J4H86_10575. Then: 3-Carboxy-1-hydroxypropyl-ThPP + Enzyme N6-(lipoyl)lysine <=> [Dihydrolipoyllysine-residue succinyltransferase] S-succinyldihydrolipoyllysine + Thiamin diphosphate (R03316, EC 1.2.4.2). Catalysed by multifunctional 2-oxoglutarate metabolism enzyme: J4H86_10575. Alternatively: 2-Oxoglutarate + Enzyme N6-(lipoyl)lysine <=> [Dihydrolipoyllysine-residue succinyltransferase] S-succinyldihydrolipoyllysine + CO2 (R01700, EC 1.2.4.2). Catalysed by multifunctional 2-oxoglutarate metabolism enzyme: J4H86_10575.
Step 5: [Dihydrolipoyllysine-residue succinyltransferase] S-succinyldihydrolipoyllysine => Succinyl-CoA + Enzyme N6-(dihydrolipoyl)lysine. Succinyl-CoA + Enzyme N6-(dihydrolipoyl)lysine <=> CoA + [Dihydrolipoyllysine-residue succinyltransferase] S-succinyldihydrolipoyllysine (R02570, EC 2.3.1.61). Catalysed by multifunctional 2-oxoglutarate metabolism enzyme: J4H86_10575.
Step 6: Enzyme N6-(dihydrolipoyl)lysine <=> Enzyme N6-(lipoyl)lysine. Enzyme N6-(dihydrolipoyl)lysine + NAD+ <=> Enzyme N6-(lipoyl)lysine + NADH + H+ (R07618, EC 1.8.1.4). Catalysed by dihydrolipoyl dehydrogenase: lpdA (J4H86_05630).
- Alternative to steps 4-5: 2-Oxoglutarate <=> Succinyl-CoA. 2 Reduced ferredoxin + Succinyl-CoA + CO2 + 2 H+ <=> 2 Oxidized ferredoxin + 2-Oxoglutarate + CoA (R01197, EC 1.2.7.11, 1.2.7.3). Catalysed by 2-oxoglutarate/2-oxoacid ferredoxin oxidoreductase subunit alpha: J4H86_19440; 2-oxoglutarate/2-oxoacid ferredoxin oxidoreductase subunit beta: J4H86_19435.
Step 7: Succinyl-CoA <=> Succinate. ATP + Succinate + CoA <=> ADP + Orthophosphate + Succinyl-CoA (R00405, EC 6.2.1.5). Catalysed by succinyl-CoA synthetase alpha subunit: sucD (J4H86_20135); succinyl-CoA synthetase beta subunit: sucC (J4H86_20130).
Step 8: Succinate <=> Fumarate. Quinone + Succinate <=> Hydroquinone + Fumarate (R02164, EC 1.3.5.1). Catalysed by succinate dehydrogenase flavoprotein subunit: J4H86_10420, J4H86_10440; succinate dehydrogenase iron-sulfur subunit: J4H86_10415, J4H86_10445; succinate dehydrogenase cytochrome b subunit: J4H86_10425.
Step 9: Fumarate <=> (S)-Malate. (S)-Malate <=> Fumarate + H2O (R01082, EC 4.2.1.2). Catalysed by fumarate hydratase, class II: J4H86_22015.
Step 10: (S)-Malate <=> Oxaloacetate. (S)-Malate + NAD+ <=> Oxaloacetate + NADH + H+ (R00342, EC 1.1.1.37). Catalysed by malate dehydrogenase: mdh (J4H86_20195).

Reaction sequence 2
Step 1: beta-D-Glucose 6-phosphate <=> D-Glucono-1,5-lactone 6-phosphate. beta-D-Glucose 6-phosphate + NADP+ <=> D-Glucono-1,5-lactone 6-phosphate + NADPH + H+ (R02736, EC 1.1.1.363, 1.1.1.49). Catalysed by glucose-6-phosphate 1-dehydrogenase: J4H86_26140. Alternatively: beta-D-Glucose 6-phosphate + NAD+ <=> D-Glucono-1,5-lactone 6-phosphate + NADH + H+ (R10907, EC 1.1.1.363). Catalysed by glucose-6-phosphate 1-dehydrogenase: J4H86_26140.
Step 2: D-Glucono-1,5-lactone 6-phosphate <=> 6-Phospho-D-gluconate. D-Glucono-1,5-lactone 6-phosphate + H2O <=> 6-Phospho-D-gluconate (R02035, EC 3.1.1.31). Catalysed by 6-phosphogluconolactonase: pgl (J4H86_26130); 6-phosphogluconolactonase: J4H86_12855.
Step 3: 6-Phospho-D-gluconate <=> D-Ribulose 5-phosphate. 6-Phospho-D-gluconate + NADP+ <=> D-Ribulose 5-phosphate + CO2 + NADPH + H+ (R01528, EC 1.1.1.44). Catalysed by 6-phosphogluconate dehydrogenase: gndA (J4H86_14325), gnd (J4H86_16455). Alternatively: 6-Phospho-D-gluconate + NAD+ <=> D-Ribulose 5-phosphate + CO2 + NADH + H+ (R10221, EC 1.1.1.343). Catalysed by 6-phosphogluconate dehydrogenase: gndA, gnd.
Step 4: D-Ribulose 5-phosphate <=> D-Xylulose 5-phosphate (R01529, EC 5.1.3.1). Catalysed by ribulose-phosphate 3-epimerase: rpe (J4H86_05200).
Step 5: From the product of step 3: D-Ribulose 5-phosphate <=> D-Ribose 5-phosphate. D-Ribose 5-phosphate <=> D-Ribulose 5-phosphate (R01056, EC 5.3.1.6). Catalysed by ribose 5-phosphate isomerase B: J4H86_24725.
Step 6: D-Ribose 5-phosphate + D-Xylulose 5-phosphate <=> Sedoheptulose 7-phosphate + D-Glyceraldehyde 3-phosphate. Sedoheptulose 7-phosphate + D-Glyceraldehyde 3-phosphate <=> D-Ribose 5-phosphate + D-Xylulose 5-phosphate (R01641, EC 2.2.1.1). Catalysed by transketolase: J4H86_21705.
Step 7: Sedoheptulose 7-phosphate + D-Glyceraldehyde 3-phosphate <=> D-Erythrose 4-phosphate + D-Fructose 6-phosphate (R08575, EC 2.2.1.2). Catalysed by transaldolase: tal (J4H86_26150).
Step 8: D-Erythrose 4-phosphate + D-Xylulose 5-phosphate <=> D-Fructose 6-phosphate + D-Glyceraldehyde 3-phosphate. D-Fructose 6-phosphate + D-Glyceraldehyde 3-phosphate <=> D-Erythrose 4-phosphate + D-Xylulose 5-phosphate (R01067, EC 2.2.1.1). Catalysed by transketolase: J4H86_21705.
Step 9: D-Fructose 6-phosphate <=> alpha-D-Glucose 6-phosphate. alpha-D-Glucose 6-phosphate <=> D-Fructose 6-phosphate (R13199, EC 5.3.1.9). Catalysed by glucose-6-phosphate isomerase: J4H86_26145.
Step 10: alpha-D-Glucose 6-phosphate <=> beta-D-Glucose 6-phosphate (R02739, EC 5.3.1.9). Catalysed by glucose-6-phosphate isomerase: J4H86_26145.

Reaction sequence 3
Step 1: Pyruvate <=> (S)-2-Acetolactate. (S)-2-Acetolactate + CO2 <=> 2 Pyruvate (R00226, EC 2.2.1.6). Catalysed by acetolactate synthase I/II/III large subunit: J4H86_04350, J4H86_23045; acetolactate synthase I/III small subunit: ilvN (J4H86_23050).
Step 2: (S)-2-Acetolactate <=> 3-Hydroxy-3-methyl-2-oxobutanoic acid (R05071, EC 1.1.1.86). Catalysed by ketol-acid reductoisomerase: ilvC (J4H86_23055).
Step 3: 3-Hydroxy-3-methyl-2-oxobutanoic acid => (R)-2,3-Dihydroxy-3-methylbutanoate. (R)-2,3-Dihydroxy-3-methylbutanoate + NADP+ <=> 3-Hydroxy-3-methyl-2-oxobutanoic acid + NADPH + H+ (R04440, EC 1.1.1.86). Catalysed by ketol-acid reductoisomerase: ilvC.
- Alternative to steps 2-3: (S)-2-Acetolactate => (R)-2,3-Dihydroxy-3-methylbutanoate. (R)-2,3-Dihydroxy-3-methylbutanoate + NADP+ <=> (S)-2-Acetolactate + NADPH + H+ (R04439, EC 1.1.1.86). Catalysed by ketol-acid reductoisomerase: ilvC.
Step 4: (R)-2,3-Dihydroxy-3-methylbutanoate <=> 3-Methyl-2-oxobutanoic acid. (R)-2,3-Dihydroxy-3-methylbutanoate <=> 3-Methyl-2-oxobutanoic acid + H2O (R04441, EC 4.2.1.9). Catalysed by dihydroxy-acid dehydratase: ilvD (J4H86_24690).
Step 5: 3-Methyl-2-oxobutanoic acid <=> L-Valine. L-Valine + 2-Oxoglutarate <=> 3-Methyl-2-oxobutanoic acid + L-Glutamate (R01214, EC 2.6.1.42). Catalysed by branched-chain amino acid aminotransferase: J4H86_23070, J4H86_25520.
Step 6: New starting compound: 2-Oxobutanoate <=> (S)-2-Aceto-2-hydroxybutanoate. Pyruvate + 2-Oxobutanoate <=> (S)-2-Aceto-2-hydroxybutanoate + CO2 (R08648, EC 2.2.1.6). Catalysed by acetolactate synthase I/II/III large subunit: J4H86_04350, J4H86_23045; acetolactate synthase I/III small subunit: ilvN.
Step 7: (S)-2-Aceto-2-hydroxybutanoate <=> (R)-3-Hydroxy-3-methyl-2-oxopentanoate (R05069, EC 1.1.1.86). Catalysed by ketol-acid reductoisomerase: ilvC.
Step 8: (R)-3-Hydroxy-3-methyl-2-oxopentanoate => (R)-2,3-Dihydroxy-3-methylpentanoate. (R)-2,3-Dihydroxy-3-methylpentanoate + NADP+ <=> (R)-3-Hydroxy-3-methyl-2-oxopentanoate + NADPH + H+ (R05068, EC 1.1.1.86). Catalysed by ketol-acid reductoisomerase: ilvC.
Step 9: (R)-2,3-Dihydroxy-3-methylpentanoate <=> (S)-3-Methyl-2-oxopentanoic acid. (R)-2,3-Dihydroxy-3-methylpentanoate <=> (S)-3-Methyl-2-oxopentanoic acid + H2O (R05070, EC 4.2.1.9). Catalysed by dihydroxy-acid dehydratase: ilvD.
Step 10: (S)-3-Methyl-2-oxopentanoic acid <=> L-Isoleucine. L-Isoleucine + 2-Oxoglutarate <=> (S)-3-Methyl-2-oxopentanoic acid + L-Glutamate (R02199, EC 2.6.1.42). Catalysed by branched-chain amino acid aminotransferase: J4H86_23070, J4H86_25520.

Reaction sequence 4
Step 1: 5-Phospho-alpha-D-ribose 1-diphosphate + L-Glutamine <=> 5-Phosphoribosylamine. 5-Phosphoribosylamine + Diphosphate + L-Glutamate <=> L-Glutamine + 5-Phospho-alpha-D-ribose 1-diphosphate + H2O (R01072, EC 2.4.2.14). Catalysed by amidophosphoribosyltransferase: J4H86_17070.
Step 2: 5-Phosphoribosylamine <=> 5'-Phosphoribosylglycinamide. ATP + 5-Phosphoribosylamine + Glycine <=> ADP + Orthophosphate + 5'-Phosphoribosylglycinamide (R04144, EC 6.3.4.13). Catalysed by phosphoribosylamine---glycine ligase: purD (J4H86_15195).
Step 3: 5'-Phosphoribosylglycinamide <=> 5'-Phosphoribosyl-N-formylglycinamide. 10-Formyltetrahydrofolate + 5'-Phosphoribosylglycinamide <=> Tetrahydrofolate + 5'-Phosphoribosyl-N-formylglycinamide (R04325, EC 2.1.2.2). Catalysed by phosphoribosylglycinamide formyltransferase 1: J4H86_20150.
Step 4: 5'-Phosphoribosyl-N-formylglycinamide <=> 2-(Formamido)-N1-(5'-phosphoribosyl)acetamidine. ATP + 5'-Phosphoribosyl-N-formylglycinamide + L-Glutamine + H2O <=> ADP + Orthophosphate + 2-(Formamido)-N1-(5'-phosphoribosyl)acetamidine + L-Glutamate (R04463, EC 6.3.5.3). Catalysed by phosphoribosylformylglycinamidine synthase subunit PurS: purS (J4H86_15740); phosphoribosylformylglycinamidine synthase subunit PurQ / glutaminase: purQ (J4H86_15730); phosphoribosylformylglycinamidine synthase subunit PurL: purL (J4H86_15720).
Step 5: 2-(Formamido)-N1-(5'-phosphoribosyl)acetamidine <=> Aminoimidazole ribotide. ATP + 2-(Formamido)-N1-(5'-phosphoribosyl)acetamidine <=> ADP + Orthophosphate + Aminoimidazole ribotide (R04208, EC 6.3.3.1). Catalysed by phosphoribosylformylglycinamidine cyclo-ligase: J4H86_17065.
Step 6: Aminoimidazole ribotide <=> 5-Carboxyamino-1-(5-phospho-D-ribosyl)imidazole. ATP + Aminoimidazole ribotide + HCO3- <=> ADP + Orthophosphate + 5-Carboxyamino-1-(5-phospho-D-ribosyl)imidazole (R07404, EC 6.3.4.18). Catalysed by 5-(carboxyamino)imidazole ribonucleotide synthase: J4H86_20330.
Step 7: 5-Carboxyamino-1-(5-phospho-D-ribosyl)imidazole <=> 1-(5-Phospho-D-ribosyl)-5-amino-4-imidazolecarboxylate (R07405, EC 5.4.99.18). Catalysed by 5-(carboxyamino)imidazole ribonucleotide mutase: purE (J4H86_20335).
Step 8: 1-(5-Phospho-D-ribosyl)-5-amino-4-imidazolecarboxylate <=> 1-(5'-Phosphoribosyl)-5-amino-4-(N-succinocarboxamide)-imidazole. ATP + 1-(5-Phospho-D-ribosyl)-5-amino-4-imidazolecarboxylate + L-Aspartate <=> ADP + Orthophosphate + 1-(5'-Phosphoribosyl)-5-amino-4-(N-succinocarboxamide)-imidazole (R04591, EC 6.3.2.6). Catalysed by phosphoribosylaminoimidazole-succinocarboxamide synthase: J4H86_16775.
Step 9: 1-(5'-Phosphoribosyl)-5-amino-4-(N-succinocarboxamide)-imidazole <=> 1-(5'-Phosphoribosyl)-5-amino-4-imidazolecarboxamide. 1-(5'-Phosphoribosyl)-5-amino-4-(N-succinocarboxamide)-imidazole <=> Fumarate + 1-(5'-Phosphoribosyl)-5-amino-4-imidazolecarboxamide (R04559, EC 4.3.2.2). Catalysed by adenylosuccinate lyase: J4H86_26385.
Step 10: 1-(5'-Phosphoribosyl)-5-amino-4-imidazolecarboxamide <=> 1-(5'-Phosphoribosyl)-5-formamido-4-imidazolecarboxamide. 10-Formyltetrahydrofolate + 1-(5'-Phosphoribosyl)-5-amino-4-imidazolecarboxamide <=> Tetrahydrofolate + 1-(5'-Phosphoribosyl)-5-formamido-4-imidazolecarboxamide (R04560, EC 2.1.2.3). Catalysed by phosphoribosylaminoimidazolecarboxamide formyltransferase / IMP cyclohydrolase: purH (J4H86_20155).
Step 11: 1-(5'-Phosphoribosyl)-5-formamido-4-imidazolecarboxamide <=> IMP. IMP + H2O <=> 1-(5'-Phosphoribosyl)-5-formamido-4-imidazolecarboxamide (R01127, EC 3.5.4.10). Catalysed by phosphoribosylaminoimidazolecarboxamide formyltransferase / IMP cyclohydrolase: purH.

Reaction sequence 5
Step 1: 5-Phospho-alpha-D-ribose 1-diphosphate <=> 1-(5-Phospho-D-ribosyl)-ATP. 1-(5-Phospho-D-ribosyl)-ATP + Diphosphate <=> ATP + 5-Phospho-alpha-D-ribose 1-diphosphate (R01071, EC 2.4.2.17). Catalysed by ATP phosphoribosyltransferase: J4H86_15430.
Step 2: 1-(5-Phospho-D-ribosyl)-ATP <=> Phosphoribosyl-AMP. 1-(5-Phospho-D-ribosyl)-ATP + H2O <=> Phosphoribosyl-AMP + Diphosphate (R04035, EC 3.6.1.31). Catalysed by phosphoribosyl-ATP pyrophosphohydrolase: J4H86_15435.
Step 3: Phosphoribosyl-AMP <=> 5-(5-Phospho-D-ribosylaminoformimino)-1-(5-phosphoribosyl)-imidazole-4-carboxamide. Phosphoribosyl-AMP + H2O <=> 5-(5-Phospho-D-ribosylaminoformimino)-1-(5-phosphoribosyl)-imidazole-4-carboxamide (R04037, EC 3.5.4.19). Catalysed by phosphoribosyl-AMP cyclohydrolase: hisI (J4H86_04695).
Step 4: 5-(5-Phospho-D-ribosylaminoformimino)-1-(5-phosphoribosyl)-imidazole-4-carboxamide <=> N-(5'-Phospho-D-1'-ribulosylformimino)-5-amino-1-(5''-phospho-D-ribosyl)-4-imidazolecarboxamide (R04640, EC 5.3.1.16). Catalysed by phosphoribosyl isomerase A: priA (J4H86_04735).
Step 5: N-(5'-Phospho-D-1'-ribulosylformimino)-5-amino-1-(5''-phospho-D-ribosyl)-4-imidazolecarboxamide <=> D-erythro-1-(Imidazol-4-yl)glycerol 3-phosphate. N-(5'-Phospho-D-1'-ribulosylformimino)-5-amino-1-(5''-phospho-D-ribosyl)-4-imidazolecarboxamide + L-Glutamine <=> D-erythro-1-(Imidazol-4-yl)glycerol 3-phosphate + 1-(5'-Phosphoribosyl)-5-amino-4-imidazolecarboxamide + L-Glutamate (R04558, EC 4.3.2.10). Catalysed by imidazole glycerol-phosphate synthase subunit HisF: hisF (J4H86_04730); imidazole glycerol-phosphate synthase subunit HisH: hisH (J4H86_04745).
Step 6: D-erythro-1-(Imidazol-4-yl)glycerol 3-phosphate <=> 3-(Imidazol-4-yl)-2-oxopropyl phosphate. D-erythro-1-(Imidazol-4-yl)glycerol 3-phosphate <=> 3-(Imidazol-4-yl)-2-oxopropyl phosphate + H2O (R03457, EC 4.2.1.19). Catalysed by imidazoleglycerol-phosphate dehydratase: hisB (J4H86_04755).
Step 7: 3-(Imidazol-4-yl)-2-oxopropyl phosphate <=> L-Histidinol phosphate. L-Histidinol phosphate + 2-Oxoglutarate <=> 3-(Imidazol-4-yl)-2-oxopropyl phosphate + L-Glutamate (R03243, EC 2.6.1.9). Catalysed by histidinol-phosphate aminotransferase: J4H86_04760, hisC (J4H86_16820), J4H86_24620.
Step 8: L-Histidinol phosphate <=> L-Histidinol. L-Histidinol phosphate + H2O <=> L-Histidinol + Orthophosphate (R03013, EC 3.1.3.15). Catalysed by histidinol-phosphatase: hisN (J4H86_10055).
Step 9: L-Histidinol <=> L-Histidinal. L-Histidinol + NAD+ <=> L-Histidinal + NADH + H+ (R03012, EC 1.1.1.23). Catalysed by histidinol dehydrogenase: hisD (J4H86_04765).
Step 10: L-Histidinal <=> L-Histidine. L-Histidinal + H2O + NAD+ <=> L-Histidine + NADH + H+ (R01163, EC 1.1.1.23). Catalysed by histidinol dehydrogenase: hisD.

Reaction sequence 6 (genes listed for only part of it)
Step 1: L-Aspartate <=> 4-Phospho-L-aspartate. ATP + L-Aspartate <=> ADP + 4-Phospho-L-aspartate (R00480, EC 2.7.2.4). Catalysed by aspartate kinase: J4H86_16685.
Step 2: 4-Phospho-L-aspartate <=> L-Aspartate 4-semialdehyde. L-Aspartate 4-semialdehyde + Orthophosphate + NADP+ <=> 4-Phospho-L-aspartate + NADPH + H+ (R02291, EC 1.2.1.11). Catalysed by aspartate-semialdehyde dehydrogenase: J4H86_16690.
Step 3: L-Aspartate 4-semialdehyde <=> L-Homoserine. L-Homoserine + NAD+ <=> L-Aspartate 4-semialdehyde + NADH + H+ (R01773, EC 1.1.1.3). Catalysed by homoserine dehydrogenase: J4H86_11485. Alternatively: L-Homoserine + NADP+ <=> L-Aspartate 4-semialdehyde + NADPH + H+ (R01775, EC 1.1.1.3). Catalysed by homoserine dehydrogenase: J4H86_11485.
Step 4: L-Homoserine <=> O-Succinyl-L-homoserine. Succinyl-CoA + L-Homoserine <=> CoA + O-Succinyl-L-homoserine (R01777, EC 2.3.1.46). Catalysed by homoserine O-acetyltransferase/O-succinyltransferase: J4H86_13400.
Step 5: O-Succinyl-L-homoserine <=> L-Cystathionine. O-Succinyl-L-homoserine + L-Cysteine <=> L-Cystathionine + Succinate (R03260, EC 2.5.1.48). Catalysed by cystathionine gamma-synthase: J4H86_21920.
Step 6: From the product of step 3: L-Homoserine <=> O-Phospho-L-homoserine. ATP + L-Homoserine <=> ADP + O-Phospho-L-homoserine (R01771, EC 2.7.1.39). Catalysed by homoserine kinase: J4H86_11475.
Step 7: O-Phospho-L-homoserine <=> L-Cystathionine. Reaction R13363. No gene is listed for this step.
Step 8: L-Cystathionine <=> L-Homocysteine. L-Cystathionine + H2O <=> L-Homocysteine + Ammonia + Pyruvate (R01286, EC 4.4.1.13). Catalysed by cysteine-S-conjugate beta-lyase: J4H86_20400.
Step 9: L-Homocysteine <=> L-Methionine. 5-Methyltetrahydrofolate + L-Homocysteine <=> Tetrahydrofolate + L-Methionine (R00946, EC 2.1.1.13). Catalysed by 5-methyltetrahydrofolate--homocysteine methyltransferase: metH (J4H86_01215); methionine synthase / methylenetetrahydrofolate reductase (NADH): J4H86_08105. Alternatively: 5-Methyltetrahydropteroyltri-L-glutamate + L-Homocysteine <=> Tetrahydropteroyltri-L-glutamate + L-Methionine (R04405, EC 2.1.1.14). Catalysed by 5-methyltetrahydropteroyltriglutamate--homocysteine methyltransferase: metE (J4H86_14800).

Reaction sequence 7
Step 1: Cob(II)yrinate a,c diamide <=> Adenosyl cobyrinate a,c diamide. 2 ATP + 2 Cob(II)yrinate a,c diamide + [Reduced NADPH---hemoprotein reductase] <=> 2 Triphosphate + 2 Adenosyl cobyrinate a,c diamide + [Oxidized NADPH---hemoprotein reductase] (R12184, EC 2.5.1.17). Catalysed by cob(I)alamin adenosyltransferase: J4H86_11370; cob(I)alamin adenosyltransferase: cobO (J4H86_24600).
Step 2: Adenosyl cobyrinate a,c diamide <=> Adenosyl cobyrinate hexaamide. Adenosyl cobyrinate a,c diamide + 4 L-Glutamine + 4 ATP + 4 H2O <=> Adenosyl cobyrinate hexaamide + 4 L-Glutamate + 4 Orthophosphate + 4 ADP (R05225, EC 6.3.5.10). Catalysed by adenosylcobyric acid synthase: J4H86_24520.
Step 3: Adenosyl cobyrinate hexaamide <=> Adenosyl cobinamide. ATP + Adenosyl cobyrinate hexaamide + (R)-1-Aminopropan-2-ol <=> ADP + Orthophosphate + Adenosyl cobinamide (R07302, EC 6.3.1.10). Catalysed by adenosylcobinamide-phosphate synthase: J4H86_24510.
Step 4: Adenosyl cobinamide <=> Adenosyl cobinamide phosphate. Adenosyl cobinamide + ATP <=> Adenosyl cobinamide phosphate + ADP (R05221, EC 2.7.1.156). Catalysed by adenosylcobinamide kinase / adenosylcobinamide-phosphate guanylyltransferase: J4H86_05610. Alternatively: Adenosyl cobinamide + GTP <=> Adenosyl cobinamide phosphate + GDP (R06558, EC 2.7.1.156). Catalysed by adenosylcobinamide kinase / adenosylcobinamide-phosphate guanylyltransferase: J4H86_05610.
- Alternative to steps 3-4: Adenosyl cobyrinate hexaamide <=> Adenosyl cobinamide phosphate. Adenosyl cobyrinate hexaamide + D-1-Aminopropan-2-ol O-phosphate + ATP <=> Adenosyl cobinamide phosphate + ADP + Orthophosphate (R06529, EC 6.3.1.10). Catalysed by adenosylcobinamide-phosphate synthase: J4H86_24510.
Step 5: Adenosyl cobinamide phosphate <=> Adenosine-GDP-cobinamide. Adenosyl cobinamide phosphate + GTP <=> Adenosine-GDP-cobinamide + Diphosphate (R05222, EC 2.7.7.62). Catalysed by adenosylcobinamide kinase / adenosylcobinamide-phosphate guanylyltransferase: J4H86_05610.
Step 6: New starting compound: Dimethylbenzimidazole <=> N1-(5-Phospho-alpha-D-ribosyl)-5,6-dimethylbenzimidazole. Nicotinate D-ribonucleotide + Dimethylbenzimidazole <=> Nicotinate + N1-(5-Phospho-alpha-D-ribosyl)-5,6-dimethylbenzimidazole + H+ (R04148, EC 2.4.2.21). Catalysed by nicotinate-nucleotide--dimethylbenzimidazole phosphoribosyltransferase: cobT (J4H86_24625).
Step 7: N1-(5-Phospho-alpha-D-ribosyl)-5,6-dimethylbenzimidazole <=> alpha-Ribazole. N1-(5-Phospho-alpha-D-ribosyl)-5,6-dimethylbenzimidazole + H2O <=> alpha-Ribazole + Orthophosphate (R04594, EC 3.1.3.73). Catalysed by ribonuclease H / adenosylcobalamin/alpha-ribazole phosphatase: J4H86_00465.
Step 8: Adenosine-GDP-cobinamide + alpha-Ribazole <=> Cobamide coenzyme. Cobamide coenzyme + GMP <=> Adenosine-GDP-cobinamide + alpha-Ribazole (R05223, EC 2.7.8.26). Catalysed by adenosylcobinamide-GDP ribazoletransferase: J4H86_05615.

Reaction sequence 8
Step 1: L-Glutamyl-tRNA(Glu) <=> (S)-4-Amino-5-oxopentanoate. L-Glutamyl-tRNA(Glu) + NADPH + H+ <=> (S)-4-Amino-5-oxopentanoate + tRNA(Glu) + NADP+ (R04109, EC 1.2.1.70). Catalysed by glutamyl-tRNA reductase: J4H86_17135.
Step 2: (S)-4-Amino-5-oxopentanoate <=> 5-Aminolevulinate. 5-Aminolevulinate <=> (S)-4-Amino-5-oxopentanoate (R02272, EC 5.4.3.8). Catalysed by glutamate-1-semialdehyde 2,1-aminomutase: J4H86_00270, hemL (J4H86_17160).
Step 3: 5-Aminolevulinate <=> Porphobilinogen. 2 5-Aminolevulinate <=> Porphobilinogen + 2 H2O (R00036, EC 4.2.1.24). Catalysed by porphobilinogen synthase: hemB (J4H86_17150).
Step 4: Porphobilinogen <=> Hydroxymethylbilane. 4 Porphobilinogen + H2O <=> Hydroxymethylbilane + 4 Ammonia (R00084, EC 2.5.1.61). Catalysed by hydroxymethylbilane synthase: hemC (J4H86_17140).
Step 5: Hydroxymethylbilane <=> Uroporphyrinogen III. Hydroxymethylbilane <=> Uroporphyrinogen III + H2O (R03165, EC 4.2.1.75). Catalysed by uroporphyrinogen III methyltransferase / synthase: J4H86_17145.
Step 6: Uroporphyrinogen III <=> Coproporphyrinogen III. Uroporphyrinogen III <=> Coproporphyrinogen III + 4 CO2 (R03197, EC 4.1.1.37). Catalysed by uroporphyrinogen decarboxylase: hemE (J4H86_00745).
Step 7: Coproporphyrinogen III <=> Coproporphyrin III. Coproporphyrinogen III + 3 Oxygen <=> Coproporphyrin III + 3 Hydrogen peroxide (R04178, EC 1.3.3.15). Catalysed by protoporphyrinogen/coproporphyrinogen III oxidase: hemG (J4H86_00750), J4H86_03890.
Step 8: Coproporphyrin III <=> Fe-coproporphyrin III. Fe-coproporphyrin III + 2 H+ <=> Coproporphyrin III + Fe2+ (R11329, EC 4.99.1.9). Catalysed by protoporphyrin/coproporphyrin ferrochelatase: J4H86_00555.
Step 9: Fe-coproporphyrin III <=> Heme. Fe-coproporphyrin III + 2 Hydrogen peroxide <=> Heme + 2 CO2 + 4 H2O (R11522, EC 1.3.98.5). Catalysed by hydrogen peroxide-dependent heme synthase: J4H86_00755.

Reaction sequence 9
Step 1: ADP <=> dADP. dADP + Thioredoxin disulfide + H2O <=> Thioredoxin + ADP (R02017, EC 1.17.4.1). Catalysed by ribonucleoside-diphosphate reductase alpha chain: J4H86_10860, J4H86_25155; ribonucleoside-diphosphate reductase beta chain: J4H86_10865.
Step 2: dADP <=> dATP. ATP + dADP <=> ADP + dATP (R01137, EC 2.7.4.6). Catalysed by nucleoside-diphosphate kinase: ndk (J4H86_24815).
Step 3: New starting compound: GDP <=> dGDP. dGDP + Thioredoxin disulfide + H2O <=> GDP + Thioredoxin (R02019, EC 1.17.4.1). Catalysed by ribonucleoside-diphosphate reductase alpha chain: J4H86_10860, J4H86_25155; ribonucleoside-diphosphate reductase beta chain: J4H86_10865.
Step 4: dGDP <=> dGTP. ATP + dGDP <=> ADP + dGTP (R01857, EC 2.7.4.6). Catalysed by nucleoside-diphosphate kinase: ndk.
Step 5: New starting compound: CDP <=> dCDP. dCDP + Thioredoxin disulfide + H2O <=> Thioredoxin + CDP (R02024, EC 1.17.4.1). Catalysed by ribonucleoside-diphosphate reductase alpha chain: J4H86_10860, J4H86_25155; ribonucleoside-diphosphate reductase beta chain: J4H86_10865.
Step 6: dCDP <=> dCTP. ATP + dCDP <=> ADP + dCTP (R02326, EC 2.7.4.6). Catalysed by nucleoside-diphosphate kinase: ndk.
Step 7: New starting compound: UDP <=> dUDP. dUDP + Thioredoxin disulfide + H2O <=> Thioredoxin + UDP (R02018, EC 1.17.4.1). Catalysed by ribonucleoside-diphosphate reductase alpha chain: J4H86_10860, J4H86_25155; ribonucleoside-diphosphate reductase beta chain: J4H86_10865.
Step 8: dUDP <=> dUTP. ATP + dUDP <=> ADP + dUTP (R02331, EC 2.7.4.6). Catalysed by nucleoside-diphosphate kinase: ndk.

Reaction sequence 10
Step 1: L-Glutamyl-tRNA(Glu) <=> (S)-4-Amino-5-oxopentanoate. Reaction R04109 (J4H86_17135), as in step 1 of reaction sequence 8.
Step 2: (S)-4-Amino-5-oxopentanoate <=> 5-Aminolevulinate. Reaction R02272 (J4H86_00270, hemL), as in step 2 of reaction sequence 8.
Step 3: 5-Aminolevulinate <=> Porphobilinogen. Reaction R00036 (hemB), as in step 3 of reaction sequence 8.
Step 4: Porphobilinogen <=> Hydroxymethylbilane. Reaction R00084 (hemC), as in step 4 of reaction sequence 8.
Step 5: Hydroxymethylbilane <=> Uroporphyrinogen III. Reaction R03165 (J4H86_17145), as in step 5 of reaction sequence 8.
Step 6: Uroporphyrinogen III <=> Precorrin 2. 2 S-Adenosyl-L-methionine + Uroporphyrinogen III <=> 2 S-Adenosyl-L-homocysteine + Precorrin 2 (R03194, EC 2.1.1.107). Catalysed by uroporphyrin-III C-methyltransferase / precorrin-2 dehydrogenase / sirohydrochlorin ferrochelatase: cobA (J4H86_24640); uroporphyrinogen III methyltransferase / synthase: J4H86_17145.
Step 7: Precorrin 2 <=> Sirohydrochlorin. Precorrin 2 + NAD+ <=> Sirohydrochlorin + NADH + H+ (R03947, EC 1.3.1.76). Catalysed by uroporphyrin-III C-methyltransferase / precorrin-2 dehydrogenase / sirohydrochlorin ferrochelatase: cobA.
Step 8: Sirohydrochlorin <=> Siroheme. Siroheme + 2 H+ <=> Fe2+ + Sirohydrochlorin (R02864, EC 4.99.1.4). Catalysed by uroporphyrin-III C-methyltransferase / precorrin-2 dehydrogenase / sirohydrochlorin ferrochelatase: cobA.

Reaction sequence 11
Step 1: UDP <=> dUDP. Reaction R02018 (J4H86_10860, J4H86_25155, J4H86_10865), as in step 7 of reaction sequence 9.
Step 2: dUDP <=> dUTP. Reaction R02331 (ndk), as in step 8 of reaction sequence 9.
Step 3: dUTP <=> dUMP. dUTP + H2O <=> dUMP + Diphosphate (R02100, EC 3.6.1.23). Catalysed by dUTP diphosphatase: dut (J4H86_00510).
Step 4: dUMP <=> dTMP. dUMP + 5,10-Methylenetetrahydrofolate <=> Dihydrofolate + dTMP (R02101, EC 2.1.1.45). Catalysed by thymidylate synthase: J4H86_06335. Alternatively: 5,10-Methylenetetrahydrofolate + dUMP + NADPH + H+ <=> Tetrahydrofolate + dTMP + NADP+ (R06613, EC 2.1.1.148). Catalysed by thymidylate synthase (FAD): thyX (J4H86_03970).
Step 5: dTMP <=> dTDP. ATP + dTMP <=> ADP + dTDP (R02094, EC 2.7.4.9). Catalysed by dTMP kinase: tmk (J4H86_19070).
Step 6: dTDP <=> dTTP. ATP + dTDP <=> ADP + dTTP (R02093, EC 2.7.4.6). Catalysed by nucleoside-diphosphate kinase: ndk.

Reaction sequence 12
Step 1: D-Fructose 6-phosphate <=> D-Glucosamine 6-phosphate. L-Glutamine + D-Fructose 6-phosphate <=> L-Glutamate + D-Glucosamine 6-phosphate (R00768, EC 2.6.1.16). Catalysed by glutamine---fructose-6-phosphate transaminase (isomerizing): J4H86_12115, glmS (J4H86_19875).
Step 2: D-Glucosamine 6-phosphate <=> alpha-D-Glucosamine 1-phosphate. alpha-D-Glucosamine 1-phosphate <=> D-Glucosamine 6-phosphate (R02060, EC 5.4.2.10). Catalysed by phosphoglucosamine mutase: J4H86_19850.
Step 3: alpha-D-Glucosamine 1-phosphate <=> N-Acetyl-alpha-D-glucosamine 1-phosphate. Acetyl-CoA + alpha-D-Glucosamine 1-phosphate <=> CoA + N-Acetyl-alpha-D-glucosamine 1-phosphate (R05332, EC 2.3.1.157). Catalysed by bifunctional UDP-N-acetylglucosamine pyrophosphorylase / glucosamine-1-phosphate N-acetyltransferase: glmU (J4H86_21745).
Step 4: N-Acetyl-alpha-D-glucosamine 1-phosphate <=> UDP-N-acetyl-alpha-D-glucosamine. UTP + N-Acetyl-alpha-D-glucosamine 1-phosphate <=> Diphosphate + UDP-N-acetyl-alpha-D-glucosamine (R00416, EC 2.7.7.23). Catalysed by bifunctional UDP-N-acetylglucosamine pyrophosphorylase / glucosamine-1-phosphate N-acetyltransferase: glmU.
Step 5: UDP-N-acetyl-alpha-D-glucosamine <=> UDP-N-acetyl-3-(1-carboxyvinyl)-D-glucosamine. Phosphoenolpyruvate + UDP-N-acetyl-alpha-D-glucosamine <=> UDP-N-acetyl-3-(1-carboxyvinyl)-D-glucosamine + Orthophosphate (R00660, EC 2.5.1.7). Catalysed by UDP-N-acetylglucosamine 1-carboxyvinyltransferase: murA (J4H86_15200).
Step 6: UDP-N-acetyl-3-(1-carboxyvinyl)-D-glucosamine <=> UDP-N-acetylmuramate. UDP-N-acetylmuramate + NAD+ <=> UDP-N-acetyl-3-(1-carboxyvinyl)-D-glucosamine + NADH + H+ (R03191, EC 1.3.1.98). Catalysed by UDP-N-acetylmuramate dehydrogenase: J4H86_19540. Alternatively: UDP-N-acetylmuramate + NADP+ <=> UDP-N-acetyl-3-(1-carboxyvinyl)-D-glucosamine + NADPH + H+ (R03192, EC 1.3.1.98). Catalysed by UDP-N-acetylmuramate dehydrogenase: J4H86_19540.

Reaction sequence 13
Step 1: Chorismate <=> Anthranilate. Chorismate + Ammonia <=> Anthranilate + Pyruvate + H2O (R00985, EC 4.1.3.27). Catalysed by anthranilate synthase: J4H86_03975. Alternatively: Chorismate + L-Glutamine <=> Anthranilate + Pyruvate + L-Glutamate (R00986, EC 4.1.3.27). Catalysed by anthranilate synthase: J4H86_03975.
Step 2: Anthranilate <=> N-(5-Phospho-D-ribosyl)anthranilate. N-(5-Phospho-D-ribosyl)anthranilate + Diphosphate <=> Anthranilate + 5-Phospho-alpha-D-ribose 1-diphosphate (R01073, EC 2.4.2.18). Catalysed by anthranilate phosphoribosyltransferase: trpD (J4H86_05500).
Step 3: N-(5-Phospho-D-ribosyl)anthranilate <=> 1-(2-Carboxyphenylamino)-1-deoxy-D-ribulose 5-phosphate (R03509, EC 5.3.1.24). Catalysed by phosphoribosyl isomerase A: priA.
Step 4: 1-(2-Carboxyphenylamino)-1-deoxy-D-ribulose 5-phosphate <=> Indoleglycerol phosphate. 1-(2-Carboxyphenylamino)-1-deoxy-D-ribulose 5-phosphate <=> Indoleglycerol phosphate + CO2 + H2O (R03508, EC 4.1.1.48). Catalysed by indole-3-glycerol phosphate synthase: trpC (J4H86_04665).
Step 5: Indoleglycerol phosphate <=> L-Tryptophan. L-Serine + Indoleglycerol phosphate <=> L-Tryptophan + D-Glyceraldehyde 3-phosphate + H2O (R02722, EC 4.2.1.20). Catalysed by tryptophan synthase alpha chain: J4H86_04655; tryptophan synthase beta chain: trpB (J4H86_04660).

Reaction sequence 14
Step 1: Acetyl-CoA + Oxaloacetate <=> Citrate. Reaction R00351 (J4H86_01885), as in step 1 of reaction sequence 1.
Step 2: Citrate <=> cis-Aconitate. Reaction R01325 (acnA, J4H86_16020), as in step 2 of reaction sequence 1.
Step 3: cis-Aconitate <=> Isocitrate. Reaction R01900 (acnA, J4H86_16020), as in step 2 of reaction sequence 1.
Step 4: Isocitrate <=> Glyoxylate. Isocitrate <=> Succinate + Glyoxylate (R00479, EC 4.1.3.1). Catalysed by isocitrate/methylisocitrate lyase: aceA (J4H86_04080).
Step 5: Acetyl-CoA + Glyoxylate <=> (S)-Malate. (S)-Malate + CoA <=> Acetyl-CoA + H2O + Glyoxylate (R00472, EC 2.3.3.9). Catalysed by malate synthase: J4H86_07780.
Step 6: (S)-Malate <=> Oxaloacetate. Reaction R00342 (mdh), as in step 10 of reaction sequence 1.

Reaction sequence 15 (genes listed for only part of it)
Step 1: Geranylgeranyl diphosphate <=> Prephytoene diphosphate. 2 Geranylgeranyl diphosphate <=> Diphosphate + Prephytoene diphosphate (R02065, EC 2.5.1.32). Catalysed by 15-cis-phytoene synthase: J4H86_11535.
Step 2: Prephytoene diphosphate <=> 15-cis-Phytoene. Prephytoene diphosphate <=> Diphosphate + 15-cis-Phytoene (R04218, EC 2.5.1.32). Catalysed by 15-cis-phytoene synthase: J4H86_11535.
Step 3: 15-cis-Phytoene <=> 15,9'-dicis-Phytofluene. Reaction R09653. No gene is listed for this step.
Step 4: 15,9'-dicis-Phytofluene <=> 9,15,9'-tricis-zeta-Carotene. Reaction R09654. No gene is listed for this step.
Step 5: 9,15,9'-tricis-zeta-Carotene <=> 9,9'-dicis-zeta-Carotene. Reaction R09655. No gene is listed for this step.
Step 6: 9,9'-dicis-zeta-Carotene <=> 7,9,9'-tricis-Neurosporene. Reaction R09656. No gene is listed for this step.
Step 7: 7,9,9'-tricis-Neurosporene <=> 7,9,7',9'-tetracis-Lycopene. Reaction R09658. No gene is listed for this step.
Step 8: 7,9,7',9'-tetracis-Lycopene <=> Lycopene. Reaction R07512. No gene is listed for this step.
Step 9: From the product of step 2: 15-cis-Phytoene <=> all-trans-Phytofluene. 15-cis-Phytoene + Acceptor <=> all-trans-Phytofluene + Reduced acceptor (R09692, EC 1.3.99.28, 1.3.99.29, 1.3.99.31). Catalysed by phytoene desaturase: crtI (J4H86_11540).
Step 10: all-trans-Phytofluene <=> all-trans-zeta-Carotene. all-trans-Phytofluene + Acceptor <=> all-trans-zeta-Carotene + Reduced acceptor (R04787, EC 1.3.99.28, 1.3.99.29, 1.3.99.31). Catalysed by phytoene desaturase: crtI.
Step 11: all-trans-zeta-Carotene <=> all-trans-Neurosporene. all-trans-zeta-Carotene + Reduced acceptor + Oxygen <=> all-trans-Neurosporene + 2 H2O + Acceptor (R04798, EC 1.3.99.26, 1.3.99.28, 1.3.99.31). Catalysed by phytoene desaturase: crtI.
Step 12: all-trans-Neurosporene <=> Lycopene. all-trans-Neurosporene + Reduced acceptor + Oxygen <=> Lycopene + Acceptor + 2 H2O (R04800, EC 1.3.99.26, 1.3.99.31). Catalysed by phytoene desaturase: crtI.

Reaction sequence 16
Step 1: Xanthine <=> Urate. Xanthine + NAD+ + H2O <=> Urate + NADH + H+ (R02103, EC 1.17.1.4). Catalysed by xanthine dehydrogenase YagR molybdenum-binding subunit: J4H86_14635; xanthine dehydrogenase YagS FAD-binding subunit: J4H86_14630, J4H86_26740; xanthine dehydrogenase YagT iron-sulfur-binding subunit: J4H86_14625.
Step 2: Urate <=> 5-Hydroxyisourate. Urate + Oxygen + H2O <=> 5-Hydroxyisourate + Hydrogen peroxide (R02106, EC 1.7.3.3). Catalysed by urate oxidase: pucL (J4H86_24115).

Name of this pathway: Metabolic pathways - Spiractinospora alimapuensis
KEGG pathway saiu01100
Class: Pathway map
